Phosphoglycerolipid metabolism in an organism or community that the file does not name (part 4 of 4)
Subsystem of bigg_universe (cdanielmachado/carveme), a genome-scale metabolic model of an organism or community that the file does not name. It holds 606 reactions.
The model file names no subsystems; reactions are grouped by the subsystem or pathway that their identifiers have in BiGG, VMH, KEGG or MetaCyc, so a group may be only a fragment of its pathway.

453. CDP-ethanolamine: diacylglycerol ethanolamine phosphotransferase (18:2(9Z,12Z)/22:6(4Z,7Z,10Z,13Z,16Z,19Z))
   1,2-Diacyl-sn-glycerol(18:2(9Z,12Z)/22:6(4Z,7Z,10Z,13Z,16Z,19Z)) + CDPethanolamine ⇌ CMP + H+ + Phosphatidylethanolamine(18:2(9Z,12Z)/22:6(4Z,7Z,10Z,13Z,16Z,19Z))  (cytosol)

454. 2-lysophosphatidylethanolamine O-acyl transferase (18:2(9Z,12Z)/20:5(5Z,8Z,11Z,14Z,17Z))
   1-18:2(9Z,12Z)-2-lysophosphatidylethanolamine + Timnodonyl coenzyme A ⇌ Coenzyme A + Phosphatidylethanolamine(18:2(9Z,12Z)/20:5(5Z,8Z,11Z,14Z,17Z))  (cytosol)

455. CDP-ethanolamine: diacylglycerol ethanolamine phosphotransferase (18:2(9Z,12Z)/20:5(5Z,8Z,11Z,14Z,17Z))
   1,2-Diacyl-sn-glycerol(18:2(9Z,12Z)/20:5(5Z,8Z,11Z,14Z,17Z)) + CDPethanolamine ⇌ CMP + H+ + Phosphatidylethanolamine(18:2(9Z,12Z)/20:5(5Z,8Z,11Z,14Z,17Z))  (cytosol)

456. 2-lysophosphatidylethanolamine O-acyl transferase (18:2(9Z,12Z)/18:3(6Z,9Z,12Z))
   1-18:2(9Z,12Z)-2-lysophosphatidylethanolamine + Gamma-linolenoyl-CoA ⇌ Coenzyme A + Phosphatidylethanolamine(18:2(9Z,12Z)/18:3(6Z,9Z,12Z))  (cytosol)

457. CDP-ethanolamine: diacylglycerol ethanolamine phosphotransferase (18:2(9Z,12Z)/18:3(6Z,9Z,12Z))
   1,2-Diacyl-sn-glycerol(18:2(9Z,12Z)/18:3(6Z,9Z,12Z)) + CDPethanolamine ⇌ CMP + H+ + Phosphatidylethanolamine(18:2(9Z,12Z)/18:3(6Z,9Z,12Z))  (cytosol)

458. 2-lysophosphatidylethanolamine O-acyl transferase (18:2(9Z,12Z)/16:1(9Z))
   1-18:2(9Z,12Z)-2-lysophosphatidylethanolamine + Hexadecenoyl-CoA (n-C16:1CoA) ⇌ Coenzyme A + Phosphatidylethanolamine(18:2(9Z,12Z)/16:1(9Z))  (cytosol)

459. CDP-ethanolamine: diacylglycerol ethanolamine phosphotransferase (18:2(9Z,12Z)/16:1(9Z))
   1,2-Diacyl-sn-glycerol(18:2(9Z,12Z)/16:1(9Z)) + CDPethanolamine ⇌ CMP + H+ + Phosphatidylethanolamine(18:2(9Z,12Z)/16:1(9Z))  (cytosol)

460. 2-lysophosphatidylethanolamine O-acyl transferase (18:2(9Z,12Z)/14:0)
   1-18:2(9Z,12Z)-2-lysophosphatidylethanolamine + Tetradecanoyl-CoA (n-C14:0CoA) ⇌ Coenzyme A + Phosphatidylethanolamine(18:2(9Z,12Z)/14:0)  (cytosol)

461. CDP-ethanolamine: diacylglycerol ethanolamine phosphotransferase (18:2(9Z,12Z)/14:0)
   1,2-Diacyl-sn-glycerol(18:2(9Z,12Z)/14:0) + CDPethanolamine ⇌ CMP + H+ + Phosphatidylethanolamine(18:2(9Z,12Z)/14:0)  (cytosol)

462. 2-lysophosphatidylethanolamine O-acyl transferase (18:2(9Z,12Z)/18:1(9Z))
   1-18:2(9Z,12Z)-2-lysophosphatidylethanolamine + Octadecenoyl-CoA (n-C18:1CoA) ⇌ Coenzyme A + Phosphatidylethanolamine(18:2(9Z,12Z)/18:1(9Z))  (cytosol)

463. CDP-ethanolamine: diacylglycerol ethanolamine phosphotransferase (18:2(9Z,12Z)/18:1(9Z))
   1,2-Diacyl-sn-glycerol(18:2(9Z,12Z)/18:1(9Z)) + CDPethanolamine ⇌ CMP + H+ + Phosphatidylethanolamine(18:2(9Z,12Z)/18:1(9Z))  (cytosol)

464. 2-lysophosphatidylethanolamine O-acyl transferase (18:2(9Z,12Z)/16:0)
   1-18:2(9Z,12Z)-2-lysophosphatidylethanolamine + Palmitoyl-CoA (n-C16:0CoA) ⇌ Coenzyme A + Phosphatidylethanolamine(18:2(9Z,12Z)/16:0)  (cytosol)

465. CDP-ethanolamine: diacylglycerol ethanolamine phosphotransferase (18:2(9Z,12Z)/16:0)
   1,2-Diacyl-sn-glycerol(18:2(9Z,12Z)/16:0) + CDPethanolamine ⇌ CMP + H+ + Phosphatidylethanolamine(18:2(9Z,12Z)/16:0)  (cytosol)

466. 2-lysophosphatidylethanolamine O-acyl transferase (18:2(9Z,12Z)/18:0)
   1-18:2(9Z,12Z)-2-lysophosphatidylethanolamine + Octadecanoyl-coa ⇌ Coenzyme A + Phosphatidylethanolamine(18:2(9Z,12Z)/18:0)  (cytosol)

467. CDP-ethanolamine: diacylglycerol ethanolamine phosphotransferase (18:2(9Z,12Z)/18:0)
   1,2-Diacyl-sn-glycerol(18:2(9Z,12Z)/18:0) + CDPethanolamine ⇌ CMP + H+ + Phosphatidylethanolamine(18:2(9Z,12Z)/18:0)  (cytosol)

468. 2-lysophosphatidylethanolamine O-acyl transferase (14:0/18:3(9Z,12Z,15Z))
   1-Acyl-sn-glycero-3-phosphoethanolamine (n-C14:0) + Alpha-Linolenoyl-CoA ⇌ Coenzyme A + Phosphatidylethanolamine(14:0/18:3(9Z,12Z,15Z))  (cytosol)

469. CDP-ethanolamine: diacylglycerol ethanolamine phosphotransferase (14:0/18:3(9Z,12Z,15Z))
   1,2-Diacyl-sn-glycerol(14:0/18:3(9Z,12Z,15Z)) + CDPethanolamine ⇌ CMP + H+ + Phosphatidylethanolamine(14:0/18:3(9Z,12Z,15Z))  (cytosol)

470. 2-lysophosphatidylethanolamine O-acyl transferase (14:0/20:4(5Z,8Z,11Z,14Z))
   1-Acyl-sn-glycero-3-phosphoethanolamine (n-C14:0) + C20:4-CoA ⇌ Coenzyme A + Phosphatidylethanolamine(14:0/20:4(5Z,8Z,11Z,14Z))  (cytosol)

471. CDP-ethanolamine: diacylglycerol ethanolamine phosphotransferase (14:0/20:4(5Z,8Z,11Z,14Z))
   1,2-Diacyl-sn-glycerol(14:0/20:4(5Z,8Z,11Z,14Z)) + CDPethanolamine ⇌ CMP + H+ + Phosphatidylethanolamine(14:0/20:4(5Z,8Z,11Z,14Z))  (cytosol)

472. 2-lysophosphatidylethanolamine O-acyl transferase (14:0/18:3(6Z,9Z,12Z))
   1-Acyl-sn-glycero-3-phosphoethanolamine (n-C14:0) + Gamma-linolenoyl-CoA ⇌ Coenzyme A + Phosphatidylethanolamine(14:0/18:3(6Z,9Z,12Z))  (cytosol)

473. CDP-ethanolamine: diacylglycerol ethanolamine phosphotransferase (14:0/18:3(6Z,9Z,12Z))
   1,2-Diacyl-sn-glycerol(14:0/18:3(6Z,9Z,12Z)) + CDPethanolamine ⇌ CMP + H+ + Phosphatidylethanolamine(14:0/18:3(6Z,9Z,12Z))  (cytosol)

474. 2-lysophosphatidylethanolamine O-acyl transferase (14:0/18:2(9Z,12Z))
   1-Acyl-sn-glycero-3-phosphoethanolamine (n-C14:0) + Linoleic coenzyme A ⇌ Coenzyme A + Phosphatidylethanolamine(14:0/18:2(9Z,12Z))  (cytosol)

475. CDP-ethanolamine: diacylglycerol ethanolamine phosphotransferase (14:0/18:2(9Z,12Z))
   1,2-Diacyl-sn-glycerol(14:0/18:2(9Z,12Z)) + CDPethanolamine ⇌ CMP + H+ + Phosphatidylethanolamine(14:0/18:2(9Z,12Z))  (cytosol)

476. 2-lysophosphatidylethanolamine O-acyl transferase (18:1(9Z)/18:3(9Z,12Z,15Z))
   1-Acyl-sn-glycero-3-phosphoethanolamine (n-C18:1) + Alpha-Linolenoyl-CoA ⇌ Coenzyme A + Phosphatidylethanolamine(18:1(9Z)/18:3(9Z,12Z,15Z))  (cytosol)

477. CDP-ethanolamine: diacylglycerol ethanolamine phosphotransferase (18:1(9Z)/18:3(9Z,12Z,15Z))
   1,2-Diacyl-sn-glycerol(18:1(9Z)/18:3(9Z,12Z,15Z)) + CDPethanolamine ⇌ CMP + H+ + Phosphatidylethanolamine(18:1(9Z)/18:3(9Z,12Z,15Z))  (cytosol)

478. 2-lysophosphatidylethanolamine O-acyl transferase (18:1(9Z)/20:4(5Z,8Z,11Z,14Z))
   1-Acyl-sn-glycero-3-phosphoethanolamine (n-C18:1) + C20:4-CoA ⇌ Coenzyme A + Phosphatidylethanolamine(18:1(9Z)/20:4(5Z,8Z,11Z,14Z))  (cytosol)

479. CDP-ethanolamine: diacylglycerol ethanolamine phosphotransferase (18:1(9Z)/20:4(5Z,8Z,11Z,14Z))
   1,2-Diacyl-sn-glycerol(18:1(9Z)/20:4(5Z,8Z,11Z,14Z)) + CDPethanolamine ⇌ CMP + H+ + Phosphatidylethanolamine(18:1(9Z)/20:4(5Z,8Z,11Z,14Z))  (cytosol)

480. 2-lysophosphatidylethanolamine O-acyl transferase (18:1(9Z)/18:3(6Z,9Z,12Z))
   1-Acyl-sn-glycero-3-phosphoethanolamine (n-C18:1) + Gamma-linolenoyl-CoA ⇌ Coenzyme A + Phosphatidylethanolamine(18:1(9Z)/18:3(6Z,9Z,12Z))  (cytosol)

481. CDP-ethanolamine: diacylglycerol ethanolamine phosphotransferase (18:1(9Z)/18:3(6Z,9Z,12Z))
   1,2-Diacyl-sn-glycerol(18:1(9Z)/18:3(6Z,9Z,12Z)) + CDPethanolamine ⇌ CMP + H+ + Phosphatidylethanolamine(18:1(9Z)/18:3(6Z,9Z,12Z))  (cytosol)

482. 2-lysophosphatidylethanolamine O-acyl transferase (18:1(9Z)/18:2(9Z,12Z))
   1-Acyl-sn-glycero-3-phosphoethanolamine (n-C18:1) + Linoleic coenzyme A ⇌ Coenzyme A + Phosphatidylethanolamine(18:1(9Z)/18:2(9Z,12Z))  (cytosol)

483. CDP-ethanolamine: diacylglycerol ethanolamine phosphotransferase (18:1(9Z)/18:2(9Z,12Z))
   1,2-Diacyl-sn-glycerol(18:1(9Z)/18:2(9Z,12Z)) + CDPethanolamine ⇌ CMP + H+ + Phosphatidylethanolamine(18:1(9Z)/18:2(9Z,12Z))  (cytosol)

484. 2-lysophosphatidylethanolamine O-acyl transferase (16:0/18:3(9Z,12Z,15Z))
   1-Acyl-sn-glycero-3-phosphoethanolamine (n-C16:0) + Alpha-Linolenoyl-CoA ⇌ Coenzyme A + Phosphatidylethanolamine(16:0/18:3(9Z,12Z,15Z))  (cytosol)

485. CDP-ethanolamine: diacylglycerol ethanolamine phosphotransferase (16:0/18:3(9Z,12Z,15Z))
   1,2-Diacyl-sn-glycerol(16:0/18:3(9Z,12Z,15Z)) + CDPethanolamine ⇌ CMP + H+ + Phosphatidylethanolamine(16:0/18:3(9Z,12Z,15Z))  (cytosol)

486. 2-lysophosphatidylethanolamine O-acyl transferase (16:0/20:4(5Z,8Z,11Z,14Z))
   1-Acyl-sn-glycero-3-phosphoethanolamine (n-C16:0) + C20:4-CoA ⇌ Coenzyme A + Phosphatidylethanolamine(16:0/20:4(5Z,8Z,11Z,14Z))  (cytosol)

487. CDP-ethanolamine: diacylglycerol ethanolamine phosphotransferase (16:0/20:4(5Z,8Z,11Z,14Z))
   1,2-Diacyl-sn-glycerol(16:0/20:4(5Z,8Z,11Z,14Z)) + CDPethanolamine ⇌ CMP + H+ + Phosphatidylethanolamine(16:0/20:4(5Z,8Z,11Z,14Z))  (cytosol)

488. 2-lysophosphatidylethanolamine O-acyl transferase (16:0/18:3(6Z,9Z,12Z))
   1-Acyl-sn-glycero-3-phosphoethanolamine (n-C16:0) + Gamma-linolenoyl-CoA ⇌ Coenzyme A + Phosphatidylethanolamine(16:0/18:3(6Z,9Z,12Z))  (cytosol)

489. CDP-ethanolamine: diacylglycerol ethanolamine phosphotransferase (16:0/18:3(6Z,9Z,12Z))
   1,2-Diacyl-sn-glycerol(16:0/18:3(6Z,9Z,12Z)) + CDPethanolamine ⇌ CMP + H+ + Phosphatidylethanolamine(16:0/18:3(6Z,9Z,12Z))  (cytosol)

490. 2-lysophosphatidylethanolamine O-acyl transferase (16:0/18:2(9Z,12Z))
   1-Acyl-sn-glycero-3-phosphoethanolamine (n-C16:0) + Linoleic coenzyme A ⇌ Coenzyme A + Phosphatidylethanolamine(16:0/18:2(9Z,12Z))  (cytosol)

491. CDP-ethanolamine: diacylglycerol ethanolamine phosphotransferase (16:0/18:2(9Z,12Z))
   1,2-Diacyl-sn-glycerol(16:0/18:2(9Z,12Z)) + CDPethanolamine ⇌ CMP + H+ + Phosphatidylethanolamine(16:0/18:2(9Z,12Z))  (cytosol)

492. 2-lysophosphatidylethanolamine O-acyl transferase (18:0/18:3(9Z,12Z,15Z))
   1-Acyl-sn-glycero-3-phosphoethanolamine (n-C18:0) + Alpha-Linolenoyl-CoA ⇌ Coenzyme A + Phosphatidylethanolamine(18:0/18:3(9Z,12Z,15Z))  (cytosol)

493. CDP-ethanolamine: diacylglycerol ethanolamine phosphotransferase (18:0/18:3(9Z,12Z,15Z))
   1,2-Diacyl-sn-glycerol(18:0/18:3(9Z,12Z,15Z)) + CDPethanolamine ⇌ CMP + H+ + Phosphatidylethanolamine(18:0/18:3(9Z,12Z,15Z))  (cytosol)

494. 2-lysophosphatidylethanolamine O-acyl transferase (18:0/20:4(5Z,8Z,11Z,14Z))
   1-Acyl-sn-glycero-3-phosphoethanolamine (n-C18:0) + C20:4-CoA ⇌ Coenzyme A + Phosphatidylethanolamine(18:0/20:4(5Z,8Z,11Z,14Z))  (cytosol)

495. CDP-ethanolamine: diacylglycerol ethanolamine phosphotransferase (18:0/20:4(5Z,8Z,11Z,14Z))
   1,2-Diacyl-sn-glycerol(18:0/20:4(5Z,8Z,11Z,14Z)) + CDPethanolamine ⇌ CMP + H+ + Phosphatidylethanolamine(18:0/20:4(5Z,8Z,11Z,14Z))  (cytosol)

496. 2-lysophosphatidylethanolamine O-acyl transferase (18:0/18:3(6Z,9Z,12Z))
   1-Acyl-sn-glycero-3-phosphoethanolamine (n-C18:0) + Gamma-linolenoyl-CoA ⇌ Coenzyme A + Phosphatidylethanolamine(18:0/18:3(6Z,9Z,12Z))  (cytosol)

497. CDP-ethanolamine: diacylglycerol ethanolamine phosphotransferase (18:0/18:3(6Z,9Z,12Z))
   1,2-Diacyl-sn-glycerol(18:0/18:3(6Z,9Z,12Z)) + CDPethanolamine ⇌ CMP + H+ + Phosphatidylethanolamine(18:0/18:3(6Z,9Z,12Z))  (cytosol)

498. 2-lysophosphatidylethanolamine O-acyl transferase (18:0/18:2(9Z,12Z))
   1-Acyl-sn-glycero-3-phosphoethanolamine (n-C18:0) + Linoleic coenzyme A ⇌ Coenzyme A + Phosphatidylethanolamine(18:0/18:2(9Z,12Z))  (cytosol)

499. CDP-ethanolamine: diacylglycerol ethanolamine phosphotransferase (18:0/18:2(9Z,12Z))
   1,2-Diacyl-sn-glycerol(18:0/18:2(9Z,12Z)) + CDPethanolamine ⇌ CMP + H+ + Phosphatidylethanolamine(18:0/18:2(9Z,12Z))  (cytosol)

500. 2-lysophosphatidylethanolamine O-acyl transferase (18:0/18:1(9Z))
   1-Acyl-sn-glycero-3-phosphoethanolamine (n-C18:0) + Octadecenoyl-CoA (n-C18:1CoA) ⇌ Coenzyme A + Phosphatidylethanolamine (18:0/18:1(9Z))  (cytosol)

501. Phosphatidate phosphatase (16:1(9Z)/18:1(9Z))
   H2O + 1-9-hexadecenoyl-2-9-octadecenoyl-sn-glycerol-3-phosphate ⇌ 1,2-Diacyl-sn-glycerol(16:1(9Z)/18:1(9Z)) + Phosphate  (chloroplast)

502. Phosphatidate phosphatase (18:0/16:1(9Z))
   H2O + 1-octadecanoyl-2-9-hexadecenoyl-sn-glycerol-3-phosphate ⇌ 1,2-Diacyl-sn-glycerol(18:0/16:1(9Z)) + Phosphate  (chloroplast)

503. Phosphoethanolamine N-methyl transferase
   S-Adenosyl-L-methionine + Ethanolamine phosphate ⇌ S-Adenosyl-L-homocysteine + H+ + N-Methylethanolamine phosphate  (cytosol)

504. Phosphoethanolamine N-dimethyl transferase
   S-Adenosyl-L-methionine + N-Methylethanolamine phosphate ⇌ S-Adenosyl-L-homocysteine + Phosphodimethylethanolamine + H+  (cytosol)

505. Phosphoethanolamine N-trimethyl transferase
   S-Adenosyl-L-methionine + Phosphodimethylethanolamine ⇌ S-Adenosyl-L-homocysteine + Choline phosphate + H+  (cytosol)

506. Phosphatidylglycerol phosphate phosphatase (16:0/16:0) chloroplast
   H2O + Phosphatidylglycerophosphate (dihexadecanoyl, n-C16:0) ⇌ Phosphatidylglycerol (dihexadecanoyl, n-C16:0) + Phosphate  (chloroplast)

507. Phosphatidylglycerol sn-2 palmitoyl delta 3 desaturase (16:0/16:1(3E)) chloroplast
   2 Reduced ferredoxin + 2 H+ + O2 + Phosphatidylglycerol (dihexadecanoyl, n-C16:0) ⇌ 2 Oxidized ferredoxin + 2 H2O + Phosphatidylglycerol(16:0/16:1(3E))  (chloroplast)

508. Phosphatidylglycerol sn-2 palmitoyl delta 3 desaturase (20:5(5Z,8Z,11Z,14Z,17Z)/16:1(3E)) chloroplast
   2 Reduced ferredoxin + 2 H+ + O2 + Phosphatidylglycerol(20:5(5Z,8Z,11Z,14Z,17Z)/16:0) ⇌ 2 Oxidized ferredoxin + 2 H2O + Phosphatidylglycerol(20:5(5Z,8Z,11Z,14Z,17Z)/16:1(3E))  (chloroplast)

509. Phosphatidylglycerol sn-2 palmitoyl delta 3 desaturase (16:1(9Z)/16:1(3E)) chloroplast
   2 Reduced ferredoxin + 2 H+ + O2 + Phosphatidylglycerol(16:1(9Z)/16:0) ⇌ 2 Oxidized ferredoxin + 2 H2O + Phosphatidylglycerol(16:1(9Z)/16:1(3E))  (chloroplast)

510. Phosphatidylglycerol sn-2 palmitoyl delta 3 desaturase (18:1(9Z)/16:1(3E)) chloroplast
   2 Reduced ferredoxin + 2 H+ + O2 + Phosphatidylglycerol (1-(9Z)-octadecenoyl,2-hexadecanoyl, 18:1(9Z)/16:0) ⇌ 2 Oxidized ferredoxin + 2 H2O + Phosphatidylglycerol (1-(9Z)-octadecenoyl,2-(3E)-hexadecenoyl, 18:1(9Z)/16:1(3E))  (chloroplast)

511. Phosphatidylglycerol phosphate synthetase (20:5(5Z,8Z,11Z,14Z,17Z)/16:0) chloroplast
   CDP-1,2-diacyl-sn-glycerol(20:5(5Z,8Z,11Z,14Z,17Z)/16:0) + Glycerol 3-phosphate ⇌ CMP + H+ + Phosphatidylglycerophosphate(20:5(5Z,8Z,11Z,14Z,17Z)/16:0)  (chloroplast)

512. Phosphatidylglycerol phosphate phosphatase (20:5(5Z,8Z,11Z,14Z,17Z)/16:0) chloroplast
   H2O + Phosphatidylglycerophosphate(20:5(5Z,8Z,11Z,14Z,17Z)/16:0) ⇌ Phosphatidylglycerol(20:5(5Z,8Z,11Z,14Z,17Z)/16:0) + Phosphate  (chloroplast)

513. Phosphatidylglycerol phosphate synthetase (16:1(9Z)/16:0) chloroplast
   CDP-1,2-diacyl-sn-glycerol(16:1(9Z)/16:0) + Glycerol 3-phosphate ⇌ CMP + H+ + Phosphatidylglycerophosphate(16:1(9Z)/16:0)  (chloroplast)

514. Phosphatidylglycerol phosphate phosphatase (16:1(9Z)/16:0) chloroplast
   H2O + Phosphatidylglycerophosphate(16:1(9Z)/16:0) ⇌ Phosphatidylglycerol(16:1(9Z)/16:0) + Phosphate  (chloroplast)

515. Phosphatidylglycerol phosphate synthetase (18:1(9Z)/16:0) chloroplast
   CDP-1-(11Z)-octadecenoyl,2-hexadecanoyl-sn-glycerol + Glycerol 3-phosphate ⇌ CMP + H+ + Phosphatidylglycerophosphate (1-(9Z)-octadecenoyl,2-hexadecanoyl, 18:1(9Z)/16:0)  (chloroplast)

516. Phosphatidylglycerol phosphate phosphatase (18:1(9Z)/16:0) chloroplast
   H2O + Phosphatidylglycerophosphate (1-(9Z)-octadecenoyl,2-hexadecanoyl, 18:1(9Z)/16:0) ⇌ Phosphatidylglycerol (1-(9Z)-octadecenoyl,2-hexadecanoyl, 18:1(9Z)/16:0) + Phosphate  (chloroplast)

517. Serine decarboxylase, EC 4.1.1
   H+ + L-Serine ⇌ CO2 + Ethanolamine  (mitochondria)

518. UDP-sulfoquinovose synthase, EC 3.13.1.1
   H+ + Sulfite + UDPglucose ⇌ H2O + UDP-6-sulfoquinovose  (chloroplast)

519. CDP-diacylglycerol: myo-inositol 3-phosphatidyl transferase (20:5(5Z,8Z,11Z,14Z,17Z)/18:2(9Z,12Z))
   CDP-1,2-diacyl-sn-glycerol(20:5(5Z,8Z,11Z,14Z,17Z)/18:2(9Z,12Z)) + Myo-Inositol ⇌ CMP + H+ + Phosphatidylinositol(20:5(5Z,8Z,11Z,14Z,17Z)/18:2(9Z,12Z))  (cytosol)

520. CDP-diacylglycerol: myo-inositol 3-phosphatidyl transferase (16:1(9Z)/18:2(9Z,12Z))
   CDP-1,2-diacyl-sn-glycerol(16:1(9Z)/18:2(9Z,12Z)) + Myo-Inositol ⇌ CMP + H+ + Phosphatidylinositol(16:1(9Z)/18:2(9Z,12Z))  (cytosol)

521. CDP-diacylglycerol: myo-inositol 3-phosphatidyl transferase (18:2(9Z,12Z)/20:5(5Z,8Z,11Z,14Z,17Z))
   CDP-1,2-diacyl-sn-glycerol(18:2(9Z,12Z)/20:5(5Z,8Z,11Z,14Z,17Z)) + Myo-Inositol ⇌ CMP + H+ + Phosphatidylinositol(18:2(9Z,12Z)/20:5(5Z,8Z,11Z,14Z,17Z))  (cytosol)

522. CDP-diacylglycerol: myo-inositol 3-phosphatidyl transferase (18:2(9Z,12Z)/16:1(9Z))
   CDP-1,2-diacyl-sn-glycerol(18:2(9Z,12Z)/16:1(9Z)) + Myo-Inositol ⇌ CMP + H+ + Phosphatidylinositol(18:2(9Z,12Z)/16:1(9Z))  (cytosol)

523. CDP-diacylglycerol: myo-inositol 3-phosphatidyl transferase (18:2(9Z,12Z)/16:0)
   CDP-1,2-diacyl-sn-glycerol(18:2(9Z,12Z)/16:0) + Myo-Inositol ⇌ CMP + H+ + Phosphatidylinositol(18:2(9Z,12Z)/16:0)  (cytosol)

524. CDP-diacylglycerol: myo-inositol 3-phosphatidyl transferase (16:0/18:2(9Z,12Z))
   CDP-1,2-diacyl-sn-glycerol(16:0/18:2(9Z,12Z)) + Myo-Inositol ⇌ CMP + H+ + Phosphatidylinositol(16:0/18:2(9Z,12Z))  (cytosol)

525. CDP-diacylglycerol synthase(20:5(5Z,8Z,11Z,14Z,17Z)/18:2(9Z,12Z))
   CTP + H+ + 1-5,8,11,14,17-eicosapentaenoyl-2-9,12-octadecadienoyl-sn-glycerol-3-phosphate ⇌ CDP-1,2-diacyl-sn-glycerol(20:5(5Z,8Z,11Z,14Z,17Z)/18:2(9Z,12Z)) + Diphosphate  (cytosol)

526. CDP-diacylglycerol synthase(16:1(9Z)/18:2(9Z,12Z))
   CTP + H+ + 1-9-hexadecenoyl-2-9,12-octadecadienoyl-sn-glycerol-3-phosphate ⇌ CDP-1,2-diacyl-sn-glycerol(16:1(9Z)/18:2(9Z,12Z)) + Diphosphate  (cytosol)

527. CDP-diacylglycerol synthase(18:2(9Z,12Z)/20:5(5Z,8Z,11Z,14Z,17Z))
   CTP + H+ + 1-9,12-octadecadienoyl-2-5,8,11,14,17-eicosapentaenoyl-sn-glycerol-3-phosphate ⇌ CDP-1,2-diacyl-sn-glycerol(18:2(9Z,12Z)/20:5(5Z,8Z,11Z,14Z,17Z)) + Diphosphate  (cytosol)

528. CDP-diacylglycerol synthase(18:2(9Z,12Z)/16:1(9Z))
   CTP + H+ + 1-9,12-octadecadienoyl-2-9-hexadecenoyl-sn-glycerol-3-phosphate ⇌ CDP-1,2-diacyl-sn-glycerol(18:2(9Z,12Z)/16:1(9Z)) + Diphosphate  (cytosol)

529. CDP-diacylglycerol synthase(18:2(9Z,12Z)/16:0)
   CTP + H+ + 1-9,12-octadecadienoyl-2-hexadecanoyl-sn-glycerol-3-phosphate ⇌ CDP-1,2-diacyl-sn-glycerol(18:2(9Z,12Z)/16:0) + Diphosphate  (cytosol)

530. CDP-diacylglycerol synthase(16:0/18:2(9Z,12Z))
   CTP + H+ + 1-hexadecanoyl-2-9,12-octadecadienoyl-sn-glycerol-3-phosphate ⇌ CDP-1,2-diacyl-sn-glycerol(16:0/18:2(9Z,12Z)) + Diphosphate  (cytosol)

531. Diacylglycerol kinase(22:6(4Z,7Z,10Z,13Z,16Z,19Z)/18:3(9Z,12Z,15Z))
   1,2-Diacyl-sn-glycerol(22:6(4Z,7Z,10Z,13Z,16Z,19Z)/18:3(9Z,12Z,15Z)) + ATP ⇌ ADP + H+ + 1-4,7,10,13,16,19-docosahexaenoyl-2-9,12,15-octadecatrienoyl-sn-glycerol-3-phosphate  (cytosol)

532. Phosphatidate phosphatase(22:6(4Z,7Z,10Z,13Z,16Z,19Z)/18:3(9Z,12Z,15Z))
   H2O + 1-4,7,10,13,16,19-docosahexaenoyl-2-9,12,15-octadecatrienoyl-sn-glycerol-3-phosphate ⇌ 1,2-Diacyl-sn-glycerol(22:6(4Z,7Z,10Z,13Z,16Z,19Z)/18:3(9Z,12Z,15Z)) + Phosphate  (cytosol)

533. Diacylglycerol kinase(22:6(4Z,7Z,10Z,13Z,16Z,19Z)/20:4(5Z,8Z,11Z,14Z))
   1,2-Diacyl-sn-glycerol(22:6(4Z,7Z,10Z,13Z,16Z,19Z)/20:4(5Z,8Z,11Z,14Z)) + ATP ⇌ ADP + H+ + 1-4,7,10,13,16,19-docosahexaenoyl-2-5,8,11,14-eicosatetraenoyl-sn-glycerol-3-phosphate  (cytosol)

534. Phosphatidate phosphatase(22:6(4Z,7Z,10Z,13Z,16Z,19Z)/20:4(5Z,8Z,11Z,14Z))
   H2O + 1-4,7,10,13,16,19-docosahexaenoyl-2-5,8,11,14-eicosatetraenoyl-sn-glycerol-3-phosphate ⇌ 1,2-Diacyl-sn-glycerol(22:6(4Z,7Z,10Z,13Z,16Z,19Z)/20:4(5Z,8Z,11Z,14Z)) + Phosphate  (cytosol)

535. Diacylglycerol kinase(22:6(4Z,7Z,10Z,13Z,16Z,19Z)/18:3(6Z,9Z,12Z))
   1,2-Diacyl-sn-glycerol(22:6(4Z,7Z,10Z,13Z,16Z,19Z)/18:3(6Z,9Z,12Z)) + ATP ⇌ ADP + H+ + 1-4,7,10,13,16,19-docosahexaenoyl-2-6,9,12-octadecatrienoyl-sn-glycerol-3-phosphate  (cytosol)

536. Phosphatidate phosphatase(22:6(4Z,7Z,10Z,13Z,16Z,19Z)/18:3(6Z,9Z,12Z))
   H2O + 1-4,7,10,13,16,19-docosahexaenoyl-2-6,9,12-octadecatrienoyl-sn-glycerol-3-phosphate ⇌ 1,2-Diacyl-sn-glycerol(22:6(4Z,7Z,10Z,13Z,16Z,19Z)/18:3(6Z,9Z,12Z)) + Phosphate  (cytosol)

537. Diacylglycerol kinase(22:6(4Z,7Z,10Z,13Z,16Z,19Z)/18:2(9Z,12Z))
   1,2-Diacyl-sn-glycerol(22:6(4Z,7Z,10Z,13Z,16Z,19Z)/18:2(9Z,12Z)) + ATP ⇌ ADP + H+ + 1-4,7,10,13,16,19-docosahexaenoyl-2-9,12-octadecadienoyl-sn-glycerol-3-phosphate  (cytosol)

538. Phosphatidate phosphatase(22:6(4Z,7Z,10Z,13Z,16Z,19Z)/18:2(9Z,12Z))
   H2O + 1-4,7,10,13,16,19-docosahexaenoyl-2-9,12-octadecadienoyl-sn-glycerol-3-phosphate ⇌ 1,2-Diacyl-sn-glycerol(22:6(4Z,7Z,10Z,13Z,16Z,19Z)/18:2(9Z,12Z)) + Phosphate  (cytosol)

539. Diacylglycerol kinase(20:5(5Z,8Z,11Z,14Z,17Z)/18:3(9Z,12Z,15Z))
   1,2-Diacyl-sn-glycerol(20:5(5Z,8Z,11Z,14Z,17Z)/18:3(9Z,12Z,15Z)) + ATP ⇌ ADP + H+ + 1-5,8,11,14,17-eicosapentaenoyl-2-9,12,15-octadecatrienoyl-sn-glycerol-3-phosphate  (cytosol)

540. Phosphatidate phosphatase(20:5(5Z,8Z,11Z,14Z,17Z)/18:3(9Z,12Z,15Z))
   H2O + 1-5,8,11,14,17-eicosapentaenoyl-2-9,12,15-octadecatrienoyl-sn-glycerol-3-phosphate ⇌ 1,2-Diacyl-sn-glycerol(20:5(5Z,8Z,11Z,14Z,17Z)/18:3(9Z,12Z,15Z)) + Phosphate  (cytosol)

541. Diacylglycerol kinase(20:5(5Z,8Z,11Z,14Z,17Z)/20:4(5Z,8Z,11Z,14Z))
   1,2-Diacyl-sn-glycerol(20:5(5Z,8Z,11Z,14Z,17Z)/20:4(5Z,8Z,11Z,14Z)) + ATP ⇌ ADP + H+ + 1-5,8,11,14,17-eicosapentaenoyl-2-5,8,11,14-eicosatetraenoyl-sn-glycerol-3-phosphate  (cytosol)

542. Phosphatidate phosphatase(20:5(5Z,8Z,11Z,14Z,17Z)/20:4(5Z,8Z,11Z,14Z))
   H2O + 1-5,8,11,14,17-eicosapentaenoyl-2-5,8,11,14-eicosatetraenoyl-sn-glycerol-3-phosphate ⇌ 1,2-Diacyl-sn-glycerol(20:5(5Z,8Z,11Z,14Z,17Z)/20:4(5Z,8Z,11Z,14Z)) + Phosphate  (cytosol)

543. Diacylglycerol kinase(20:5(5Z,8Z,11Z,14Z,17Z)/18:3(6Z,9Z,12Z))
   1,2-Diacyl-sn-glycerol(20:5(5Z,8Z,11Z,14Z,17Z)/18:3(6Z,9Z,12Z)) + ATP ⇌ ADP + H+ + 1-5,8,11,14,17-eicosapentaenoyl-2-6,9,12-octadecatrienoyl-sn-glycerol-3-phosphate  (cytosol)

544. Phosphatidate phosphatase(20:5(5Z,8Z,11Z,14Z,17Z)/18:3(6Z,9Z,12Z))
   H2O + 1-5,8,11,14,17-eicosapentaenoyl-2-6,9,12-octadecatrienoyl-sn-glycerol-3-phosphate ⇌ 1,2-Diacyl-sn-glycerol(20:5(5Z,8Z,11Z,14Z,17Z)/18:3(6Z,9Z,12Z)) + Phosphate  (cytosol)

545. Diacylglycerol kinase(20:5(5Z,8Z,11Z,14Z,17Z)/18:2(9Z,12Z))
   1,2-Diacyl-sn-glycerol(20:5(5Z,8Z,11Z,14Z,17Z)/18:2(9Z,12Z)) + ATP ⇌ ADP + H+ + 1-5,8,11,14,17-eicosapentaenoyl-2-9,12-octadecadienoyl-sn-glycerol-3-phosphate  (cytosol)

546. Phosphatidate phosphatase(20:5(5Z,8Z,11Z,14Z,17Z)/18:2(9Z,12Z))
   H2O + 1-5,8,11,14,17-eicosapentaenoyl-2-9,12-octadecadienoyl-sn-glycerol-3-phosphate ⇌ 1,2-Diacyl-sn-glycerol(20:5(5Z,8Z,11Z,14Z,17Z)/18:2(9Z,12Z)) + Phosphate  (cytosol)

547. Diacylglycerol kinase(16:1(9Z)/18:3(9Z,12Z,15Z))
   1,2-Diacyl-sn-glycerol(16:1(9Z)/18:3(9Z,12Z,15Z)) + ATP ⇌ ADP + H+ + 1-9-hexadecenoyl-2-9,12,15-octadecatrienoyl-sn-glycerol-3-phosphate  (cytosol)

548. Phosphatidate phosphatase(16:1(9Z)/18:3(9Z,12Z,15Z))
   H2O + 1-9-hexadecenoyl-2-9,12,15-octadecatrienoyl-sn-glycerol-3-phosphate ⇌ 1,2-Diacyl-sn-glycerol(16:1(9Z)/18:3(9Z,12Z,15Z)) + Phosphate  (cytosol)

549. Diacylglycerol kinase(16:1(9Z)/20:4(5Z,8Z,11Z,14Z))
   1,2-Diacyl-sn-glycerol(16:1(9Z)/20:4(5Z,8Z,11Z,14Z)) + ATP ⇌ ADP + H+ + 1-9-hexadecenoyl-2-5,8,11,14-eicosatetraenoyl-sn-glycerol-3-phosphate  (cytosol)

550. Phosphatidate phosphatase(16:1(9Z)/20:4(5Z,8Z,11Z,14Z))
   H2O + 1-9-hexadecenoyl-2-5,8,11,14-eicosatetraenoyl-sn-glycerol-3-phosphate ⇌ 1,2-Diacyl-sn-glycerol(16:1(9Z)/20:4(5Z,8Z,11Z,14Z)) + Phosphate  (cytosol)

551. Diacylglycerol kinase(16:1(9Z)/18:3(6Z,9Z,12Z))
   1,2-Diacyl-sn-glycerol(16:1(9Z)/18:3(6Z,9Z,12Z)) + ATP ⇌ ADP + H+ + 1-9-hexadecenoyl-2-6,9,12-octadecatrienoyl-sn-glycerol-3-phosphate  (cytosol)

552. Phosphatidate phosphatase(16:1(9Z)/18:3(6Z,9Z,12Z))
   H2O + 1-9-hexadecenoyl-2-6,9,12-octadecatrienoyl-sn-glycerol-3-phosphate ⇌ 1,2-Diacyl-sn-glycerol(16:1(9Z)/18:3(6Z,9Z,12Z)) + Phosphate  (cytosol)

553. Diacylglycerol kinase(16:1(9Z)/18:2(9Z,12Z))
   1,2-Diacyl-sn-glycerol(16:1(9Z)/18:2(9Z,12Z)) + ATP ⇌ ADP + H+ + 1-9-hexadecenoyl-2-9,12-octadecadienoyl-sn-glycerol-3-phosphate  (cytosol)

554. Phosphatidate phosphatase(16:1(9Z)/18:2(9Z,12Z))
   H2O + 1-9-hexadecenoyl-2-9,12-octadecadienoyl-sn-glycerol-3-phosphate ⇌ 1,2-Diacyl-sn-glycerol(16:1(9Z)/18:2(9Z,12Z)) + Phosphate  (cytosol)

555. Diacylglycerol kinase(18:2(9Z,12Z)/18:3(9Z,12Z,15Z))
   1,2-Diacyl-sn-glycerol(18:2(9Z,12Z)/18:3(9Z,12Z,15Z)) + ATP ⇌ ADP + H+ + 1-9,12-octadecadienoyl-2-9,12,15-octadecatrienoyl-sn-glycerol-3-phosphate  (cytosol)

556. Phosphatidate phosphatase(18:2(9Z,12Z)/18:3(9Z,12Z,15Z))
   H2O + 1-9,12-octadecadienoyl-2-9,12,15-octadecatrienoyl-sn-glycerol-3-phosphate ⇌ 1,2-Diacyl-sn-glycerol(18:2(9Z,12Z)/18:3(9Z,12Z,15Z)) + Phosphate  (cytosol)

557. Diacylglycerol kinase(18:2(9Z,12Z)/20:4(5Z,8Z,11Z,14Z))
   1,2-Diacyl-sn-glycerol(18:2(9Z,12Z)/20:4(5Z,8Z,11Z,14Z)) + ATP ⇌ ADP + H+ + 1-9,12-octadecadienoyl-2-5,8,11,14-eicosatetraenoyl-sn-glycerol-3-phosphate  (cytosol)

558. Phosphatidate phosphatase(18:2(9Z,12Z)/20:4(5Z,8Z,11Z,14Z))
   H2O + 1-9,12-octadecadienoyl-2-5,8,11,14-eicosatetraenoyl-sn-glycerol-3-phosphate ⇌ 1,2-Diacyl-sn-glycerol(18:2(9Z,12Z)/20:4(5Z,8Z,11Z,14Z)) + Phosphate  (cytosol)

559. Diacylglycerol kinase(18:2(9Z,12Z)/22:6(4Z,7Z,10Z,13Z,16Z,19Z))
   1,2-Diacyl-sn-glycerol(18:2(9Z,12Z)/22:6(4Z,7Z,10Z,13Z,16Z,19Z)) + ATP ⇌ ADP + H+ + 1-9,12-octadecadienoyl-2-4,7,10,13,16,19-docosahexaenoyl-sn-glycerol-3-phosphate  (cytosol)

560. Phosphatidate phosphatase(18:2(9Z,12Z)/22:6(4Z,7Z,10Z,13Z,16Z,19Z))
   H2O + 1-9,12-octadecadienoyl-2-4,7,10,13,16,19-docosahexaenoyl-sn-glycerol-3-phosphate ⇌ 1,2-Diacyl-sn-glycerol(18:2(9Z,12Z)/22:6(4Z,7Z,10Z,13Z,16Z,19Z)) + Phosphate  (cytosol)

561. Diacylglycerol kinase(18:2(9Z,12Z)/20:5(5Z,8Z,11Z,14Z,17Z))
   1,2-Diacyl-sn-glycerol(18:2(9Z,12Z)/20:5(5Z,8Z,11Z,14Z,17Z)) + ATP ⇌ ADP + H+ + 1-9,12-octadecadienoyl-2-5,8,11,14,17-eicosapentaenoyl-sn-glycerol-3-phosphate  (cytosol)

562. Phosphatidate phosphatase(18:2(9Z,12Z)/20:5(5Z,8Z,11Z,14Z,17Z))
   H2O + 1-9,12-octadecadienoyl-2-5,8,11,14,17-eicosapentaenoyl-sn-glycerol-3-phosphate ⇌ 1,2-Diacyl-sn-glycerol(18:2(9Z,12Z)/20:5(5Z,8Z,11Z,14Z,17Z)) + Phosphate  (cytosol)

563. Diacylglycerol kinase(18:2(9Z,12Z)/18:3(6Z,9Z,12Z))
   1,2-Diacyl-sn-glycerol(18:2(9Z,12Z)/18:3(6Z,9Z,12Z)) + ATP ⇌ ADP + H+ + 1-9,12-octadecadienoyl-2-6,9,12-octadecatrienoyl-sn-glycerol-3-phosphate  (cytosol)

564. Phosphatidate phosphatase(18:2(9Z,12Z)/18:3(6Z,9Z,12Z))
   H2O + 1-9,12-octadecadienoyl-2-6,9,12-octadecatrienoyl-sn-glycerol-3-phosphate ⇌ 1,2-Diacyl-sn-glycerol(18:2(9Z,12Z)/18:3(6Z,9Z,12Z)) + Phosphate  (cytosol)

565. Diacylglycerol kinase(18:2(9Z,12Z)/16:1(9Z))
   1,2-Diacyl-sn-glycerol(18:2(9Z,12Z)/16:1(9Z)) + ATP ⇌ ADP + H+ + 1-9,12-octadecadienoyl-2-9-hexadecenoyl-sn-glycerol-3-phosphate  (cytosol)

566. Phosphatidate phosphatase(18:2(9Z,12Z)/16:1(9Z))
   H2O + 1-9,12-octadecadienoyl-2-9-hexadecenoyl-sn-glycerol-3-phosphate ⇌ 1,2-Diacyl-sn-glycerol(18:2(9Z,12Z)/16:1(9Z)) + Phosphate  (cytosol)

567. Diacylglycerol kinase(18:2(9Z,12Z)/14:0)
   1,2-Diacyl-sn-glycerol(18:2(9Z,12Z)/14:0) + ATP ⇌ ADP + H+ + 1-9,12-octadecadienoyl-2-tetradecanoyl-sn-glycerol-3-phosphate  (cytosol)

568. Phosphatidate phosphatase(18:2(9Z,12Z)/14:0)
   H2O + 1-9,12-octadecadienoyl-2-tetradecanoyl-sn-glycerol-3-phosphate ⇌ 1,2-Diacyl-sn-glycerol(18:2(9Z,12Z)/14:0) + Phosphate  (cytosol)

569. Diacylglycerol kinase(18:2(9Z,12Z)/18:1(9Z))
   1,2-Diacyl-sn-glycerol(18:2(9Z,12Z)/18:1(9Z)) + ATP ⇌ ADP + H+ + 1-9,12-octadecadienoyl-2-9-octadecenoyl-sn-glycerol-3-phosphate  (cytosol)

570. Phosphatidate phosphatase(18:2(9Z,12Z)/18:1(9Z))
   H2O + 1-9,12-octadecadienoyl-2-9-octadecenoyl-sn-glycerol-3-phosphate ⇌ 1,2-Diacyl-sn-glycerol(18:2(9Z,12Z)/18:1(9Z)) + Phosphate  (cytosol)

571. Diacylglycerol kinase(18:2(9Z,12Z)/16:0)
   1,2-Diacyl-sn-glycerol(18:2(9Z,12Z)/16:0) + ATP ⇌ ADP + H+ + 1-9,12-octadecadienoyl-2-hexadecanoyl-sn-glycerol-3-phosphate  (cytosol)

572. Phosphatidate phosphatase(18:2(9Z,12Z)/16:0)
   H2O + 1-9,12-octadecadienoyl-2-hexadecanoyl-sn-glycerol-3-phosphate ⇌ 1,2-Diacyl-sn-glycerol(18:2(9Z,12Z)/16:0) + Phosphate  (cytosol)

573. Diacylglycerol kinase(18:2(9Z,12Z)/18:0)
   1,2-Diacyl-sn-glycerol(18:2(9Z,12Z)/18:0) + ATP ⇌ ADP + H+ + 1-9,12-octadecadienoyl-2-octadecanoyl-sn-glycerol-3-phosphate  (cytosol)

574. Phosphatidate phosphatase(18:2(9Z,12Z)/18:0)
   H2O + 1-9,12-octadecadienoyl-2-octadecanoyl-sn-glycerol-3-phosphate ⇌ 1,2-Diacyl-sn-glycerol(18:2(9Z,12Z)/18:0) + Phosphate  (cytosol)

575. Diacylglycerol kinase(14:0/18:3(9Z,12Z,15Z))
   1,2-Diacyl-sn-glycerol(14:0/18:3(9Z,12Z,15Z)) + ATP ⇌ ADP + H+ + 1-tetradecanoyl-2-9,12,15-octadecatrienoyl-sn-glycerol-3-phosphate  (cytosol)

576. Phosphatidate phosphatase(14:0/18:3(9Z,12Z,15Z))
   H2O + 1-tetradecanoyl-2-9,12,15-octadecatrienoyl-sn-glycerol-3-phosphate ⇌ 1,2-Diacyl-sn-glycerol(14:0/18:3(9Z,12Z,15Z)) + Phosphate  (cytosol)

577. Diacylglycerol kinase(14:0/20:4(5Z,8Z,11Z,14Z))
   1,2-Diacyl-sn-glycerol(14:0/20:4(5Z,8Z,11Z,14Z)) + ATP ⇌ ADP + H+ + 1-tetradecanoyl-2-5,8,11,14-eicosatetraenoyl-sn-glycerol-3-phosphate  (cytosol)

578. Phosphatidate phosphatase(14:0/20:4(5Z,8Z,11Z,14Z))
   H2O + 1-tetradecanoyl-2-5,8,11,14-eicosatetraenoyl-sn-glycerol-3-phosphate ⇌ 1,2-Diacyl-sn-glycerol(14:0/20:4(5Z,8Z,11Z,14Z)) + Phosphate  (cytosol)

579. Diacylglycerol kinase(14:0/18:3(6Z,9Z,12Z))
   1,2-Diacyl-sn-glycerol(14:0/18:3(6Z,9Z,12Z)) + ATP ⇌ ADP + H+ + 1-tetradecanoyl-2-6,9,12-octadecatrienoyl-sn-glycerol-3-phosphate  (cytosol)

580. Phosphatidate phosphatase(14:0/18:3(6Z,9Z,12Z))
   H2O + 1-tetradecanoyl-2-6,9,12-octadecatrienoyl-sn-glycerol-3-phosphate ⇌ 1,2-Diacyl-sn-glycerol(14:0/18:3(6Z,9Z,12Z)) + Phosphate  (cytosol)

581. Diacylglycerol kinase(14:0/18:2(9Z,12Z))
   1,2-Diacyl-sn-glycerol(14:0/18:2(9Z,12Z)) + ATP ⇌ ADP + H+ + 1-tetradecanoyl-2-9,12-octadecadienoyl-sn-glycerol-3-phosphate  (cytosol)

582. Phosphatidate phosphatase(14:0/18:2(9Z,12Z))
   H2O + 1-tetradecanoyl-2-9,12-octadecadienoyl-sn-glycerol-3-phosphate ⇌ 1,2-Diacyl-sn-glycerol(14:0/18:2(9Z,12Z)) + Phosphate  (cytosol)

583. Diacylglycerol kinase(18:1(9Z)/18:3(9Z,12Z,15Z))
   1,2-Diacyl-sn-glycerol(18:1(9Z)/18:3(9Z,12Z,15Z)) + ATP ⇌ ADP + H+ + 1-9-octadecenoyl-2-9,12,15-octadecatrienoyl-sn-glycerol-3-phosphate  (cytosol)

584. Phosphatidate phosphatase(18:1(9Z)/18:3(9Z,12Z,15Z))
   H2O + 1-9-octadecenoyl-2-9,12,15-octadecatrienoyl-sn-glycerol-3-phosphate ⇌ 1,2-Diacyl-sn-glycerol(18:1(9Z)/18:3(9Z,12Z,15Z)) + Phosphate  (cytosol)

585. Diacylglycerol kinase(18:1(9Z)/20:4(5Z,8Z,11Z,14Z))
   1,2-Diacyl-sn-glycerol(18:1(9Z)/20:4(5Z,8Z,11Z,14Z)) + ATP ⇌ ADP + H+ + 1-9-octadecenoyl-2-5,8,11,14-eicosatetraenoyl-sn-glycerol-3-phosphate  (cytosol)

586. Phosphatidate phosphatase(18:1(9Z)/20:4(5Z,8Z,11Z,14Z))
   H2O + 1-9-octadecenoyl-2-5,8,11,14-eicosatetraenoyl-sn-glycerol-3-phosphate ⇌ 1,2-Diacyl-sn-glycerol(18:1(9Z)/20:4(5Z,8Z,11Z,14Z)) + Phosphate  (cytosol)

587. Diacylglycerol kinase(18:1(9Z)/18:3(6Z,9Z,12Z))
   1,2-Diacyl-sn-glycerol(18:1(9Z)/18:3(6Z,9Z,12Z)) + ATP ⇌ ADP + H+ + 1-9-octadecenoyl-2-6,9,12-octadecatrienoyl-sn-glycerol-3-phosphate  (cytosol)

588. Phosphatidate phosphatase(18:1(9Z)/18:3(6Z,9Z,12Z))
   H2O + 1-9-octadecenoyl-2-6,9,12-octadecatrienoyl-sn-glycerol-3-phosphate ⇌ 1,2-Diacyl-sn-glycerol(18:1(9Z)/18:3(6Z,9Z,12Z)) + Phosphate  (cytosol)

589. Diacylglycerol kinase(18:1(9Z)/18:2(9Z,12Z))
   1,2-Diacyl-sn-glycerol(18:1(9Z)/18:2(9Z,12Z)) + ATP ⇌ ADP + H+ + 1-9-octadecenoyl-2-9,12-octadecadienoyl-sn-glycerol-3-phosphate  (cytosol)

590. Phosphatidate phosphatase(18:1(9Z)/18:2(9Z,12Z))
   H2O + 1-9-octadecenoyl-2-9,12-octadecadienoyl-sn-glycerol-3-phosphate ⇌ 1,2-Diacyl-sn-glycerol(18:1(9Z)/18:2(9Z,12Z)) + Phosphate  (cytosol)

591. Diacylglycerol kinase(16:0/18:3(9Z,12Z,15Z))
   1,2-Diacyl-sn-glycerol(16:0/18:3(9Z,12Z,15Z)) + ATP ⇌ ADP + H+ + 1-hexadecanoyl-2-9,12,15-octadecatrienoyl-sn-glycerol-3-phosphate  (cytosol)

592. Phosphatidate phosphatase(16:0/18:3(9Z,12Z,15Z))
   H2O + 1-hexadecanoyl-2-9,12,15-octadecatrienoyl-sn-glycerol-3-phosphate ⇌ 1,2-Diacyl-sn-glycerol(16:0/18:3(9Z,12Z,15Z)) + Phosphate  (cytosol)

593. Diacylglycerol kinase(16:0/20:4(5Z,8Z,11Z,14Z))
   1,2-Diacyl-sn-glycerol(16:0/20:4(5Z,8Z,11Z,14Z)) + ATP ⇌ ADP + H+ + 1-hexadecanoyl-2-5,8,11,14-eicosatetraenoyl-sn-glycerol-3-phosphate  (cytosol)

594. Phosphatidate phosphatase(16:0/20:4(5Z,8Z,11Z,14Z))
   H2O + 1-hexadecanoyl-2-5,8,11,14-eicosatetraenoyl-sn-glycerol-3-phosphate ⇌ 1,2-Diacyl-sn-glycerol(16:0/20:4(5Z,8Z,11Z,14Z)) + Phosphate  (cytosol)

595. Diacylglycerol kinase(16:0/18:3(6Z,9Z,12Z))
   1,2-Diacyl-sn-glycerol(16:0/18:3(6Z,9Z,12Z)) + ATP ⇌ ADP + H+ + 1-hexadecanoyl-2-6,9,12-octadecatrienoyl-sn-glycerol-3-phosphate  (cytosol)

596. Phosphatidate phosphatase(16:0/18:3(6Z,9Z,12Z))
   H2O + 1-hexadecanoyl-2-6,9,12-octadecatrienoyl-sn-glycerol-3-phosphate ⇌ 1,2-Diacyl-sn-glycerol(16:0/18:3(6Z,9Z,12Z)) + Phosphate  (cytosol)

597. Diacylglycerol kinase(16:0/18:2(9Z,12Z))
   1,2-Diacyl-sn-glycerol(16:0/18:2(9Z,12Z)) + ATP ⇌ ADP + H+ + 1-hexadecanoyl-2-9,12-octadecadienoyl-sn-glycerol-3-phosphate  (cytosol)

598. Phosphatidate phosphatase(16:0/18:2(9Z,12Z))
   H2O + 1-hexadecanoyl-2-9,12-octadecadienoyl-sn-glycerol-3-phosphate ⇌ 1,2-Diacyl-sn-glycerol(16:0/18:2(9Z,12Z)) + Phosphate  (cytosol)

599. Diacylglycerol kinase(18:0/18:3(9Z,12Z,15Z))
   1,2-Diacyl-sn-glycerol(18:0/18:3(9Z,12Z,15Z)) + ATP ⇌ ADP + H+ + 1-octadecanoyl-2-9,12,15-octadecatrienoyl-sn-glycerol-3-phosphate  (cytosol)

600. Phosphatidate phosphatase(18:0/18:3(9Z,12Z,15Z))
   H2O + 1-octadecanoyl-2-9,12,15-octadecatrienoyl-sn-glycerol-3-phosphate ⇌ 1,2-Diacyl-sn-glycerol(18:0/18:3(9Z,12Z,15Z)) + Phosphate  (cytosol)

601. Diacylglycerol kinase(18:0/20:4(5Z,8Z,11Z,14Z))
   1,2-Diacyl-sn-glycerol(18:0/20:4(5Z,8Z,11Z,14Z)) + ATP ⇌ ADP + H+ + 1-octadecanoyl-2-5,8,11,14-eicosatetraenoyl-sn-glycerol-3-phosphate  (cytosol)

602. Phosphatidate phosphatase(18:0/20:4(5Z,8Z,11Z,14Z))
   H2O + 1-octadecanoyl-2-5,8,11,14-eicosatetraenoyl-sn-glycerol-3-phosphate ⇌ 1,2-Diacyl-sn-glycerol(18:0/20:4(5Z,8Z,11Z,14Z)) + Phosphate  (cytosol)

603. Diacylglycerol kinase(18:0/18:3(6Z,9Z,12Z))
   1,2-Diacyl-sn-glycerol(18:0/18:3(6Z,9Z,12Z)) + ATP ⇌ ADP + H+ + 1-octadecanoyl-2-6,9,12-octadecatrienoyl-sn-glycerol-3-phosphate  (cytosol)

604. Phosphatidate phosphatase(18:0/18:3(6Z,9Z,12Z))
   H2O + 1-octadecanoyl-2-6,9,12-octadecatrienoyl-sn-glycerol-3-phosphate ⇌ 1,2-Diacyl-sn-glycerol(18:0/18:3(6Z,9Z,12Z)) + Phosphate  (cytosol)

605. Diacylglycerol kinase(18:0/18:2(9Z,12Z))
   1,2-Diacyl-sn-glycerol(18:0/18:2(9Z,12Z)) + ATP ⇌ ADP + H+ + 1-octadecanoyl-2-9,12-octadecadienoyl-sn-glycerol-3-phosphate  (cytosol)

606. Phosphatidate phosphatase(18:0/18:2(9Z,12Z))
   H2O + 1-octadecanoyl-2-9,12-octadecadienoyl-sn-glycerol-3-phosphate ⇌ 1,2-Diacyl-sn-glycerol(18:0/18:2(9Z,12Z)) + Phosphate  (cytosol)